Limonene and pinene degradation in Staphylococcus epidermidis RP62A
Subsystem of 176279.9 (emmamglass/PATHGENN), a genome-scale metabolic model of Staphylococcus epidermidis RP62A. It holds 6 reactions and 9 genes.
The model file names no subsystems; reactions are grouped by the subsystem or pathway that their identifiers have in BiGG, VMH, KEGG or MetaCyc, so a group may be only a fragment of its pathway.
The model names genes by KEGG entries, such as sphd:HY78_18285. These are probably homologs, not this organism's own genes.

1. limonene,NADPH:oxygen oxidoreductase (rxn16230_c), EC 1.14.13.107
   (+)-Limonene + NADPH + O2 + H+ → Limonene oxide + H2O + NADP  (cytosol)
   Genes: sphd:HY78_18285

2. (S)-limonene,NADH:oxygen oxidoreductase (rxn16222_c), EC 1.14.13.107
   Limonene + NADH + O2 + H+ → (4S)-Limonene-1,2-epoxide + H2O + NAD  (cytosol)
   Genes: sphd:HY78_18285

3. Limonene 1,2-Monooxygenase (rxn04264_c), EC 1.14.13.107
   NADH + O2 + H+ + (+)-Limonene → H2O + NAD + Limonene oxide  (cytosol)
   Genes: sphd:HY78_18285

4. (S)-limonene,NADPH:oxygen oxidoreductase (rxn16226_c), EC 1.14.13.107
   NADPH + O2 + H+ + Limonene → H2O + NADP + (4S)-Limonene-1,2-epoxide  (cytosol)
   Genes: sphd:HY78_18285

5. 4-isopropenyl-7-methyloxepan-2-one lactonohydrolase (rxn14136_c), EC 3.1.1.83
   (4S,7R)-4-Isopropenyl-7-methyl-2-oxo-oxepanone + H2O → (3S)-6-Hydroxy-3-isopropenyl-heptanoate + H+  (cytosol)
   Genes: seq:SZO_15360 or lmoi:VV02_16325 or lmoi:VV02_08280 or sphg:AZE99_09390

6. Aldehyde:NAD+ oxidoreductase (rxn04234_c), EC 1.2.1.3
   Perillaldehyde + H2O + NAD ⇌ Perillic acid + NADH + 2 H+  (cytosol)
   Genes: sld:T261_0279 or ser:SERP1456 or ser:SERP1729 or ser:SERP2084